One subsystem of 1496.2748.PATRIC.KEGGprot.bhi (csbl/cdifficile_diet_interactions), a genome-scale metabolic model of an organism or community that the file does not name: 41 reactions.
The model file names no subsystems; reactions are grouped by the subsystem or pathway that their identifiers have in BiGG, VMH, KEGG or MetaCyc, so a group may be only a fragment of its pathway.

1. Pantothenate transport via diffusion (extracellular to periplasm)
   PAN [extracellular] ⇌ PAN [cytosol]

2. sodium proton antiporter (H:NA is 1.5)
   3 H+ [extracellular] + 2 Na+ [extracellular] ⇌ 2 Na+ [cytosol] + 3 H+ [cytosol]

3. L-arginine transport via diffusion (extracellular to periplasm)
   L-Arginine [extracellular] ⇌ L-Arginine [cytosol]

4. sodium independent glutamine/arginine exchange
   L-Arginine [extracellular] + L-Glutamine [extracellular] ⇌ L-Arginine [cytosol] + L-Glutamine [cytosol]

5. Cotransport of L-histidine and H+
   2 L-Histidine [extracellular] + 2 H+ [extracellular] ⇌ 2 H+ [cytosol] + 2 L-Histidine [cytosol]

6. L-isoleucine transport via diffusion (extracellular to periplasm)
   L-Isoleucine [extracellular] ⇌ L-Isoleucine [cytosol]

7. Trithionate Reductase
   Trithionate [extracellular] + Menaquinol 8 [extracellular] ⇌ Menaquinone 8 [cytosol] + Sulfite [cytosol] + H2S2O3 [cytosol]

8. Cotransport of L-phenylalanine and H+
   2 L-Phenylalanine [extracellular] + 2 H+ [extracellular] ⇌ 2 L-Phenylalanine [cytosol] + 2 H+ [cytosol]

9. Hypoxanthine transport via diffusion (extracellular to periplasm)
   HYXN [extracellular] ⇌ HYXN [cytosol]

10. Cotransport of L-methionine and H+
   2 L-Methionine [extracellular] + 2 H+ [extracellular] ⇌ 2 L-Methionine [cytosol] + 2 H+ [cytosol]

11. Chloride/Proton Antiport
   2 Cl- [extracellular] + H+ [extracellular] ⇌ H+ [cytosol] + 2 Cl- [cytosol]

12. Nicotinamide Transport
   Nicotinamide [extracellular] ⇌ Nicotinamide [cytosol]

13. -
   L-Glutamate [extracellular] + L-Proline [extracellular] ⇌ L-Glutamate [cytosol] + L-Proline [cytosol]

14. Aspartate-glutamate transporter
   L-Glutamate [extracellular] + L-Aspartate [extracellular] ⇌ L-Glutamate [cytosol] + L-Aspartate [cytosol]

15. cobalt (Co+2) transport via diffusion (extracellular to periplasm)
   Co2+ [extracellular] ⇌ Co2+ [cytosol]

16. sucrose transport transport via diffusion (extracellular to periplasm)
   Sucrose [extracellular] ⇌ Sucrose [cytosol]

17. Pyridoxine active transporter
   Pyridoxol [extracellular] + H2O [cytosol] + ATP [cytosol] → ADP [cytosol] + Phosphate [cytosol] + H+ [cytosol] + Pyridoxol [cytosol]

18. L-tyrosine transport via diffusion (extracellular to periplasm)
   L-Tyrosine [extracellular] ⇌ L-Tyrosine [cytosol]

19. sucrose transport via PEP:Pyr  (periplasm)
   Phosphoenolpyruvate [cytosol] + Sucrose [extracellular] ⇌ Pyruvate [cytosol] + 6-Phosphosucrose [cytosol]

20. RXN0-5267.cp
   4 H+ [extracellular] ⇌ 4 H+ [cytosol]

21. tryptophan uptake
   L-Tryptophan [extracellular] ⇌ L-Tryptophan [cytosol]

22. L-lysine transport via diffusion (extracellular to periplasm)
   L-Lysine [extracellular] ⇌ L-Lysine [cytosol]

23. Riboflavin permease
   Riboflavin [extracellular] ⇌ Riboflavin [cytosol]

24. Folate Transport (Plasma Membrane)
   Folate [extracellular] ⇌ Folate [cytosol]

25. Trans-Rxnbwi-115362.Ce.Maizeexp.Val_Val
   L-Valine [extracellular] ⇌ L-Valine [cytosol]

26. nitrite Reductase (Menaquinole-8, periplasm)
   H+ [extracellular] + Nitrite [extracellular] + 3 Menaquinol 8 [extracellular] → 2 H2O [cytosol] + NH3 [cytosol] + 3 Menaquinone 8 [cytosol]

27. calcium (Ca+2) transport via diffusion (extracellular to periplasm)
   Ca2+ [extracellular] ⇌ Ca2+ [cytosol]

28. Glucose-6-phosphate transport via phosphate antiport
   D-glucose-6-phosphate [extracellular] + 2 Phosphate [extracellular] ⇌ 2 Phosphate [cytosol] + D-glucose-6-phosphate [cytosol]

29. D-Glucose 6-phosphate transport via proton symport
   H+ [extracellular] + D-glucose-6-phosphate [extracellular] ⇌ H+ [cytosol] + D-glucose-6-phosphate [cytosol]

30. cytosine transport via diffusion (extracellular to periplasm)
   Cytosine [extracellular] ⇌ Cytosine [cytosol]

31. magnesium transport in/out via permease (no H+), EC 1.A.35.-.-
   Mg [extracellular] ⇌ Mg [cytosol]

32. manganese transport in via permease (no H+)
   Mn2+ [extracellular] ⇌ Mn2+ [cytosol]

33. Cotransport of L-leucine and H+
   2 H+ [extracellular] + 2 L-Leucine [extracellular] ⇌ 2 H+ [cytosol] + 2 L-Leucine [cytosol]

34. TRANS-RXN0-240.cp
   BIOT [extracellular] ⇌ BIOT [cytosol]

35. Cotransport of L-serine and H+
   2 L-Serine [extracellular] + 2 H+ [extracellular] ⇌ 2 L-Serine [cytosol] + 2 H+ [cytosol]

36. Trans-Rxnbwi-115637.Ce.Maizeexp.Thr_Thr
   H+ [extracellular] + L-Threonine [extracellular] ⇌ H+ [cytosol] + L-Threonine [cytosol]

37. Cotransport of L-glycine and H+
   2 Glycine [extracellular] + 2 H+ [extracellular] ⇌ 2 Glycine [cytosol] + 2 H+ [cytosol]

38. Trans-Rxnbwi-115637.Ce.Maizeexp.Asn_Asn
   H+ [extracellular] + L-Asparagine [extracellular] ⇌ H+ [cytosol] + L-Asparagine [cytosol]

39. Cotransport of L-alanine and H+
   2 L-Alanine [extracellular] + 2 H+ [extracellular] ⇌ 2 L-Alanine [cytosol] + 2 H+ [cytosol]

40. D-Glucose Transport Via Pep:Pyr Pts
   D-Glucose [extracellular] + Phosphoenolpyruvate [cytosol] → Pyruvate [cytosol] + D-glucose-6-phosphate [cytosol]

41. Cotransport of L-cysteine and H+
   2 H+ [extracellular] + 2 L-Cysteine [extracellular] ⇌ 2 H+ [cytosol] + 2 L-Cysteine [cytosol]

Subsystem: Transport